Biosynthesis of secondary metabolites - Brucella canis ATCC 23365 (part 2 of 2)
KEGG pathway bcs01110
Organism: Brucella canis ATCC 23365 (Prokaryotes > Bacteria > Alphaproteobacteria > Brucella)
Derived from the reference map by orthology, which does not show that the pathway is active here.

Further reactions:
* Acetyl-CoA <=> Malonyl-CoA. ATP + Acetyl-CoA + HCO3- <=> ADP + Orthophosphate + Malonyl-CoA (R00742, EC 6.4.1.2). Catalysed by acetyl-CoA carboxylase, biotin carboxylase subunit: accC (BCAN_A0919); acetyl-CoA carboxylase carboxyl transferase subunit alpha: accA (BCAN_A2078); acetyl-CoA carboxylase carboxyl transferase subunit beta: BCAN_A2151; acetyl-CoA carboxylase biotin carboxyl carrier protein: accB (BCAN_A0920).
* Acetaldehyde <=> Acetate. Acetaldehyde + NAD+ + H2O <=> Acetate + NADH + H+ (R00710, EC 1.2.1.3). Catalysed by aldehyde dehydrogenase (NAD+): BCAN_B0673, aldA (BCAN_B1034).
* Acetate <=> Acetyl-CoA. ATP + Acetate + CoA <=> AMP + Diphosphate + Acetyl-CoA (R00235, EC 6.2.1.1). Catalysed by acetyl-CoA synthetase: acsA (BCAN_A1849), BCAN_B0452.
* Acetaldehyde <=> Acetate. Acetaldehyde + NADP+ + H2O <=> Acetate + NADPH + H+ (R00711, EC 1.2.1.-). Catalysed by aldehyde dehydrogenase: thcA (BCAN_A0206).
* Malonyl-CoA <=> Dodecanoyl-[acyl-carrier protein]. Malonyl-CoA + Acetyl-CoA <=> Dodecanoyl-[acyl-carrier protein] (R11671). Catalysed by 3-oxoacyl-[acyl-carrier protein] reductase: fabG (BCAN_A0463), fabG (BCAN_B0032), fabG (BCAN_B0399), BCAN_B0789, polS (BCAN_B1033); enoyl-[acyl-carrier protein] reductase I: fabI (BCAN_A0424), fabI (BCAN_A2213); [acyl-carrier-protein] S-malonyltransferase: fabD.
* L-Aspartate <=> Oxaloacetate. L-Aspartate + 2-Oxoglutarate <=> Oxaloacetate + L-Glutamate (R00355, EC 2.6.1.1). Catalysed by aspartate aminotransferase: aspC.
* Oxaloacetate <=> Phosphoenolpyruvate. ATP + Oxaloacetate <=> ADP + Phosphoenolpyruvate + CO2 (R00341, EC 4.1.1.49). Catalysed by phosphoenolpyruvate carboxykinase (ATP): pckA (BCAN_A2135).
* Phosphoenolpyruvate + Glycerone <=> Pyruvate + Glycerone phosphate (R01012, EC 2.7.1.121). Catalysed by phosphoenolpyruvate---glycerone phosphotransferase subunit DhaK: BCAN_A1663, BCAN_A1665.
* Pyruvate <=> Phosphoenolpyruvate. ATP + Pyruvate <=> ADP + Phosphoenolpyruvate (R00200, EC 2.7.1.40). Catalysed by pyruvate kinase: pyk (BCAN_A1786).
* Pyruvate <=> Acetyl-CoA. Pyruvate + CoA + NAD+ <=> Acetyl-CoA + CO2 + NADH + H+ (R00209, EC 1.2.1.104). Catalysed by pyruvate dehydrogenase E1 component subunit alpha: BCAN_A1148; pyruvate dehydrogenase E1 component subunit beta: BCAN_A1147; dihydrolipoyl dehydrogenase: lpdA; pyruvate dehydrogenase E2 component (dihydrolipoyllysine-residue acetyltransferase): BCAN_A1146, BCAN_B0035.
* 4-Coumarate <=> 4-Hydroxystyrene. 4-Coumarate <=> 4-Hydroxystyrene + CO2 (R02952, EC 4.1.1.102). Catalysed by flavin prenyltransferase: BCAN_B0295.
* L-Tyrosine <=> 3-(4-Hydroxyphenyl)pyruvate. L-Tyrosine + 2-Oxoglutarate <=> 3-(4-Hydroxyphenyl)pyruvate + L-Glutamate (R00734, EC 2.6.1.1, 2.6.1.9). Catalysed by aspartate aminotransferase: aspC; histidinol-phosphate aminotransferase: hisC.
* Dimethylallyl diphosphate <=> tRNA containing 6-isopentenyladenosine. Dimethylallyl diphosphate + tRNA adenine <=> Diphosphate + tRNA containing 6-isopentenyladenosine (R01122, EC 2.5.1.75). Catalysed by tRNA dimethylallyltransferase: miaA (BCAN_A1422).
* Dimethylallyl diphosphate <=> 1-Hydroxy-2-methyl-2-butenyl 4-diphosphate. Dimethylallyl diphosphate + 2 Oxidized ferredoxin + H2O <=> 1-Hydroxy-2-methyl-2-butenyl 4-diphosphate + 2 Reduced ferredoxin + 2 H+ (R08210, EC 1.17.7.4). Catalysed by 4-hydroxy-3-methylbut-2-en-1-yl diphosphate reductase: ispH.
* Menaquinone <=> Menaquinol. Menaquinone + H+ + NADH <=> Menaquinol + NAD+ (R02964, EC 1.6.5.2). Catalysed by NAD(P)H dehydrogenase (quinone): wrbA (BCAN_A1063).
* Isochorismate <=> (2S,3S)-2,3-Dihydro-2,3-dihydroxybenzoate. Isochorismate + H2O <=> (2S,3S)-2,3-Dihydro-2,3-dihydroxybenzoate + Pyruvate (R03037, EC 3.3.2.1). Catalysed by bifunctional isochorismate lyase / aryl carrier protein: phzD (BCAN_B0016).
* (2S,3S)-2,3-Dihydro-2,3-dihydroxybenzoate <=> 2,3-Dihydroxybenzoate. (2S,3S)-2,3-Dihydro-2,3-dihydroxybenzoate + NAD+ <=> 2,3-Dihydroxybenzoate + NADH + H+ (R01505, EC 1.3.1.28). Catalysed by 2,3-dihydro-2,3-dihydroxybenzoate dehydrogenase: BCAN_B0015.
* 2,3-Dihydroxybenzoate <=> Enterochelin. 6 ATP + 3 2,3-Dihydroxybenzoate + 3 L-Serine <=> Enterochelin + 6 AMP + 6 Diphosphate (R07644, EC 6.3.2.14). Catalysed by bifunctional isochorismate lyase / aryl carrier protein: phzD; enterobactin synthetase component D / holo-[acyl-carrier protein] synthase: entD (BCAN_B0014); 2,3-dihydroxybenzoate---[aryl-carrier protein] ligase: BCAN_B0017; L-serine---[L-seryl-carrier protein] ligase: tycC (BCAN_B0019).
* Phylloquinol <=> Phylloquinone. Phylloquinone + NADH + H+ <=> Phylloquinol + NAD+ (R03816, EC 1.6.5.2). Catalysed by NAD(P)H dehydrogenase (quinone): wrbA.
* 2-Oxoglutarate <=> Succinyl-CoA. 2-Oxoglutarate + CoA + NAD+ <=> Succinyl-CoA + CO2 + NADH + H+ (R08549, EC 1.2.1.105). Catalysed by 2-oxoglutarate dehydrogenase E1 component: sucA (BCAN_A1967); dihydrolipoyl dehydrogenase: lpdA; 2-oxoglutarate dehydrogenase E2 component (dihydrolipoamide succinyltransferase): sucB (BCAN_A1966).
* L-Glutamate <=> 2-Oxoglutarate. 2 L-Glutamate + NADP+ <=> L-Glutamine + 2-Oxoglutarate + NADPH + H+ (R00114, EC 1.4.1.13). Catalysed by glutamate synthase (NADPH) large chain: BCAN_B0057; glutamate synthase (NADPH) small chain: gltD (BCAN_B0058).
* L-Glutamate <=> L-Glutamyl 5-phosphate. ATP + L-Glutamate <=> ADP + L-Glutamyl 5-phosphate (R00239, EC 2.7.2.11). Catalysed by glutamate 5-kinase: proB (BCAN_A1882).
* L-Glutamate <=> N-Acetyl-L-glutamate. Acetyl-CoA + L-Glutamate <=> CoA + N-Acetyl-L-glutamate (R00259, EC 2.3.1.1). Catalysed by glutamate N-acetyltransferase / amino-acid N-acetyltransferase: argJ (BCAN_A1985).
* N-Acetyl-L-glutamate <=> N-Acetyl-L-glutamate 5-phosphate. ATP + N-Acetyl-L-glutamate <=> ADP + N-Acetyl-L-glutamate 5-phosphate (R02649, EC 2.7.2.8). Catalysed by acetylglutamate kinase: argB (BCAN_B1046).
* Uroporphyrinogen I <=> Coproporphyrinogen I. Uroporphyrinogen I <=> Coproporphyrinogen I + 4 CO2 (R04972, EC 4.1.1.37). Catalysed by uroporphyrinogen decarboxylase: hemE.
* Heme <=> Heme O. Heme + H2O + trans,trans-Farnesyl diphosphate <=> Heme O + Diphosphate (R07411, EC 2.5.1.141). Catalysed by heme o synthase: cyoE (BCAN_A0475).
* Heme O <=> Heme A. Heme O + H2O + 2 Acceptor <=> Heme A + 2 Reduced acceptor (R07412, EC 1.17.99.9). Catalysed by heme a synthase: BCAN_A0800.
* 3-Phospho-D-glycerate <=> 3-Phospho-D-glyceroyl phosphate. ATP + 3-Phospho-D-glycerate <=> ADP + 3-Phospho-D-glyceroyl phosphate (R01512, EC 2.7.2.3). Catalysed by phosphoglycerate kinase: pgk (BCAN_A1767).
* 3-Phospho-D-glycerate <=> 3-Phosphonooxypyruvate. 3-Phospho-D-glycerate + NAD+ <=> 3-Phosphonooxypyruvate + NADH + H+ (R01513, EC 1.1.1.95). Catalysed by D-3-phosphoglycerate dehydrogenase / 2-oxoglutarate reductase: serA (BCAN_A1723), BCAN_B0455.
* L-Serine <=> Pyruvate. L-Serine <=> Pyruvate + Ammonia (R00220, EC 4.3.1.17, 4.3.1.19). Catalysed by L-serine dehydratase: sdaA (BCAN_A1195); threonine dehydratase: ilvA (BCAN_A1066).
* L-Serine <=> O-Phospho-L-serine. O-Phospho-L-serine + H2O <=> L-Serine + Orthophosphate (R00582, EC 3.1.3.3). Catalysed by phosphoserine phosphatase: serB (BCAN_A1423).
* O-Phospho-L-serine <=> 3-Phosphonooxypyruvate. O-Phospho-L-serine + 2-Oxoglutarate <=> 3-Phosphonooxypyruvate + L-Glutamate (R04173, EC 2.6.1.52). Catalysed by phosphoserine aminotransferase: BCAN_A1725.
* L-Cystathionine <=> L-Homocysteine. L-Cystathionine + H2O <=> L-Homocysteine + Ammonia + Pyruvate (R01286, EC 4.4.1.13). Catalysed by cysteine-S-conjugate beta-lyase: metC (BCAN_A0754).
* L-Homocysteine <=> L-Methionine. 5-Methyltetrahydrofolate + L-Homocysteine <=> Tetrahydrofolate + L-Methionine (R00946, EC 2.1.1.13). Catalysed by 5-methyltetrahydrofolate--homocysteine methyltransferase: metH (BCAN_A0193).
* 2-(2'-Methylthio)ethylmalic acid <=> 3-(2'-Methylthio)ethylmalic acid (R08620, EC 4.2.1.170). Catalysed by 3-isopropylmalate/(R)-2-methylmalate dehydratase large subunit: leuC.
* 2-Oxo-5-methylthiopentanoic acid <=> Homomethionine. 2-Oxo-5-methylthiopentanoic acid + L-Amino acid <=> Homomethionine + 2-Oxo acid (R08622, EC 2.6.1.-). Catalysed by branched-chain amino acid aminotransferase: ilvE.
* D-Glycerate <=> 2-Phospho-D-glycerate. D-Glycerate + ATP <=> 2-Phospho-D-glycerate + ADP (R08572, EC 2.7.1.165). Catalysed by glycerate 2-kinase: ttuD (BCAN_A0363).
* 2-Phospho-D-glycerate <=> Phosphoenolpyruvate. 2-Phospho-D-glycerate <=> Phosphoenolpyruvate + H2O (R00658, EC 4.2.1.11). Catalysed by enolase 1/2/3: eno (BCAN_A1151).
* 2-Phospho-D-glycerate <=> 3-Phospho-D-glycerate (R01518, EC 5.4.2.11). Catalysed by 2,3-bisphosphoglycerate-dependent phosphoglycerate mutase: BCAN_B1073.
* Ammonia <=> L-Glutamine. L-Glutamine + H2O <=> L-Glutamate + Ammonia (R00256, EC 3.5.1.2, 6.3.5.5). Catalysed by glutaminase: BCAN_B0342; carbamoyl-phosphate synthase large subunit: carB; carbamoyl-phosphate synthase small subunit: carA; phosphoribosylformylglycinamidine synthase subunit PurQ / glutaminase: purQ (BCAN_A0855).
* L-Proline <=> (S)-1-Pyrroline-5-carboxylate. L-Proline + NAD+ <=> (S)-1-Pyrroline-5-carboxylate + NADH + H+ (R01248, EC 1.5.1.2). Catalysed by pyrroline-5-carboxylate reductase: proC (BCAN_B0795).
* L-Proline <=> (S)-1-Pyrroline-5-carboxylate. L-Proline + NADP+ <=> (S)-1-Pyrroline-5-carboxylate + NADPH + H+ (R01251, EC 1.5.1.2). Catalysed by pyrroline-5-carboxylate reductase: proC.
* L-Proline <=> (S)-1-Pyrroline-5-carboxylate. L-Proline + Quinone <=> (S)-1-Pyrroline-5-carboxylate + Hydroquinone (R01253, EC 1.5.5.2). Catalysed by RHH-type transcriptional regulator, proline utilization regulon repressor / proline dehydrogenase / delta 1-pyrroline-5-carboxylate dehydrogenase: BCAN_B0728.
* ATP + Glycerol <=> ADP + sn-Glycerol 3-phosphate (R00847, EC 2.7.1.30). Catalysed by glycerol kinase: glpK (BCAN_B0445).
* Links D-Glyceraldehyde and D-Glycerate. D-Glyceraldehyde + NAD+ + H2O <=> D-Glycerate + NADH + H+ (R01752, EC 1.2.1.3). Catalysed by aldehyde dehydrogenase (NAD+): BCAN_B0673, aldA.
* CDP-diacylglycerol <=> Phosphatidylserine. CDP-diacylglycerol + L-Serine <=> CMP + Phosphatidylserine (R01800, EC 2.7.8.8). Catalysed by CDP-diacylglycerol---serine O-phosphatidyltransferase: pssA (BCAN_A0448).
* Phosphatidylserine <=> Phosphatidylethanolamine. Phosphatidylserine <=> Phosphatidylethanolamine + CO2 (R02055, EC 4.1.1.65). Catalysed by phosphatidylserine decarboxylase: BCAN_A0447.
* Phosphatidate <=> CDP-diacylglycerol. CTP + Phosphatidate <=> Diphosphate + CDP-diacylglycerol (R01799, EC 2.7.7.41). Catalysed by phosphatidate cytidylyltransferase: cdsA (BCAN_A1175).
* CDP-diacylglycerol <=> Phosphatidylcholine. CDP-diacylglycerol + Choline <=> CMP + Phosphatidylcholine (R05794, EC 2.7.8.24). Catalysed by phosphatidylcholine synthase: BCAN_B0572.
* Phosphatidate <=> 1-Acyl-sn-glycerol 3-phosphate. Phosphatidate + CoA <=> 1-Acyl-sn-glycerol 3-phosphate + Acyl-CoA (R02241, EC 2.3.1.51). Catalysed by 1-acyl-sn-glycerol-3-phosphate acyltransferase: BCAN_A2040.
* 1,2-Diacyl-sn-glycerol <=> Phosphatidate. ATP + 1,2-Diacyl-sn-glycerol <=> ADP + Phosphatidate (R02240, EC 2.7.1.107). Catalysed by diacylglycerol kinase (ATP): dgkA (BCAN_A1029).
* Phosphatidylethanolamine <=> Phosphatidyl-N-methylethanolamine. S-Adenosyl-L-methionine + Phosphatidylethanolamine <=> S-Adenosyl-L-homocysteine + Phosphatidyl-N-methylethanolamine (R02056, EC 2.1.1.17). Catalysed by phosphatidylethanolamine/phosphatidyl-N-methylethanolamine N-methyltransferase: BCAN_A2172.
* Phosphatidyl-N-methylethanolamine <=> Phosphatidyl-N-dimethylethanolamine. S-Adenosyl-L-methionine + Phosphatidyl-N-methylethanolamine <=> S-Adenosyl-L-homocysteine + Phosphatidyl-N-dimethylethanolamine (R03424, EC 2.1.1.71). Catalysed by phosphatidylethanolamine/phosphatidyl-N-methylethanolamine N-methyltransferase: BCAN_A2172.
* Phosphatidyl-N-dimethylethanolamine <=> Phosphatidylcholine. S-Adenosyl-L-methionine + Phosphatidyl-N-dimethylethanolamine <=> S-Adenosyl-L-homocysteine + Phosphatidylcholine (R01320, EC 2.1.1.71). Catalysed by phosphatidylethanolamine/phosphatidyl-N-methylethanolamine N-methyltransferase: BCAN_A2172.
* ADP <=> ATP. ATP + NDP <=> ADP + Nucleoside triphosphate (R00331, EC 2.7.4.6). Catalysed by nucleoside-diphosphate kinase: ndk (BCAN_A0706).
* L-Glutamate 5-semialdehyde <=> L-Glutamyl 5-phosphate. L-Glutamate 5-semialdehyde + Orthophosphate + NADP+ <=> L-Glutamyl 5-phosphate + NADPH + H+ (R03313, EC 1.2.1.41). Catalysed by glutamate-5-semialdehyde dehydrogenase: proA (BCAN_A1881).
* N-Acetyl-L-glutamate 5-semialdehyde <=> N-Acetyl-L-glutamate 5-phosphate. N-Acetyl-L-glutamate 5-semialdehyde + Orthophosphate + NADP+ <=> N-Acetyl-L-glutamate 5-phosphate + NADPH + H+ (R03443, EC 1.2.1.38). Catalysed by N-acetyl-gamma-glutamyl-phosphate reductase: argC (BCAN_A0801).
* L-Ornithine <=> Putrescine. L-Ornithine <=> Putrescine + CO2 (R00670, EC 4.1.1.17). Catalysed by ornithine decarboxylase: ldc (BCAN_B0104).
* L-Ornithine <=> L-Proline. L-Ornithine <=> L-Proline + Ammonia (R00671, EC 4.3.1.12). Catalysed by ornithine cyclodeaminase: arcB (BCAN_B0918).
* sn-Glycerol 3-phosphate <=> Glycerone phosphate. sn-Glycerol 3-phosphate + NAD+ <=> Glycerone phosphate + NADH + H+ (R00842, EC 1.1.1.94). Catalysed by glycerol-3-phosphate dehydrogenase (NAD(P)+): gpsA (BCAN_A1932).
* sn-Glycerol 3-phosphate <=> Glycerone phosphate. sn-Glycerol 3-phosphate + NADP+ <=> Glycerone phosphate + NADPH + H+ (R00844, EC 1.1.1.94). Catalysed by glycerol-3-phosphate dehydrogenase (NAD(P)+): gpsA.
* sn-Glycerol 3-phosphate <=> Glycerone phosphate. sn-Glycerol 3-phosphate + FAD <=> Glycerone phosphate + FADH2 (R00848, EC 1.1.5.3). Catalysed by glycerol-3-phosphate dehydrogenase: glpD (BCAN_A0204).
* sn-Glycerol 3-phosphate <=> 1-Acyl-sn-glycerol 3-phosphate. Acyl phosphate + sn-Glycerol 3-phosphate <=> 1-Acyl-sn-glycerol 3-phosphate + Orthophosphate (R12241, EC 2.3.1.275). Catalysed by acyl phosphate:glycerol-3-phosphate acyltransferase: BCAN_B0602.
* D-Ribulose 5-phosphate <=> D-Xylulose 5-phosphate (R01529, EC 5.1.3.1). Catalysed by ribulose-phosphate 3-epimerase: rpe (BCAN_A0863).
* 2-Polyprenyl-6-methoxyphenol <=> 2-Polyprenyl-6-methoxy-1,4-benzoquinone. 2-Polyprenyl-6-methoxyphenol + Oxygen <=> 2-Polyprenyl-6-methoxy-1,4-benzoquinone + H2O (R08773, EC 1.14.13.-). Catalysed by 2-octaprenyl-6-methoxyphenol hydroxylase: BCAN_A1942, BCAN_B0573.
* 2-Polyprenyl-6-methoxy-1,4-benzoquinone <=> 2-Polyprenyl-3-methyl-6-methoxy-1,4-benzoquinone. 2-Polyprenyl-6-methoxy-1,4-benzoquinone + S-Adenosyl-L-methionine <=> 2-Polyprenyl-3-methyl-6-methoxy-1,4-benzoquinone + S-Adenosyl-L-homocysteine (R08774). Catalysed by demethylmenaquinone methyltransferase / 2-methoxy-6-polyprenyl-1,4-benzoquinol methylase: BCAN_B1088.
* D-Fructose 1,6-bisphosphate <=> Glycerone phosphate + D-Glyceraldehyde 3-phosphate (R01068, EC 4.1.2.13). Catalysed by fructose-bisphosphate aldolase, class II: fba (BCAN_B0889).
* D-Glyceraldehyde 3-phosphate <=> Glycerone phosphate (R01015, EC 5.3.1.1). Catalysed by triosephosphate isomerase (TIM): tpiA (BCAN_A1157).
* D-Glyceraldehyde 3-phosphate <=> 3-Phospho-D-glyceroyl phosphate. D-Glyceraldehyde 3-phosphate + Orthophosphate + NAD+ <=> 3-Phospho-D-glyceroyl phosphate + NADH + H+ (R01061, EC 1.2.1.12). Catalysed by glyceraldehyde 3-phosphate dehydrogenase (phosphorylating): gap (BCAN_A1766).
* D-Glyceraldehyde 3-phosphate + D-Fructose 6-phosphate <=> D-Erythrose 4-phosphate + D-Xylulose 5-phosphate. D-Fructose 6-phosphate + D-Glyceraldehyde 3-phosphate <=> D-Erythrose 4-phosphate + D-Xylulose 5-phosphate (R01067, EC 2.2.1.1). Catalysed by transketolase: tkt (BCAN_A1765).
* D-Glyceraldehyde 3-phosphate + Sedoheptulose 7-phosphate <=> D-Xylulose 5-phosphate + D-Ribose 5-phosphate. Sedoheptulose 7-phosphate + D-Glyceraldehyde 3-phosphate <=> D-Ribose 5-phosphate + D-Xylulose 5-phosphate (R01641, EC 2.2.1.1). Catalysed by transketolase: tkt.
* D-Ribose 5-phosphate <=> 5-Phospho-alpha-D-ribose 1-diphosphate. ATP + D-Ribose 5-phosphate <=> AMP + 5-Phospho-alpha-D-ribose 1-diphosphate (R01049, EC 2.7.6.1). Catalysed by ribose-phosphate pyrophosphokinase: prs (BCAN_A1570).
* D-Ribose 5-phosphate <=> D-Ribulose 5-phosphate (R01056, EC 5.3.1.6). Catalysed by ribose 5-phosphate isomerase A: rpiA (BCAN_A1025).
* D-Glyceraldehyde 3-phosphate + Sedoheptulose 7-phosphate <=> D-Erythrose 4-phosphate + D-Fructose 6-phosphate. Sedoheptulose 7-phosphate + D-Glyceraldehyde 3-phosphate <=> D-Erythrose 4-phosphate + D-Fructose 6-phosphate (R08575, EC 2.2.1.2). Catalysed by transaldolase: talC (BCAN_A1843).
* D-Fructose 6-phosphate <=> D-Fructose 1,6-bisphosphate. D-Fructose 1,6-bisphosphate + H2O <=> D-Fructose 6-phosphate + Orthophosphate (R00762, EC 3.1.3.11). Catalysed by fructose-1,6-bisphosphatase I: cbbF (BCAN_B0890); fructose-1,6-bisphosphatase II / sedoheptulose-1,7-bisphosphatase: glpX (BCAN_A1294).
* 2-Oxoadipate <=> Glutaryl-CoA. 2-Oxoadipate + CoA + NAD+ <=> Glutaryl-CoA + CO2 + NADH + H+ (R01933, EC 1.2.1.-). Catalysed by dihydrolipoyl dehydrogenase: lpdA; 2-oxoglutarate dehydrogenase E2 component (dihydrolipoamide succinyltransferase): sucB.
* Glutaryl-CoA <=> Crotonoyl-CoA. Glutaryl-CoA + Electron-transferring flavoprotein <=> Crotonoyl-CoA + Reduced electron-transferring flavoprotein + CO2 (R02488, EC 1.3.8.6). Catalysed by glutaryl-CoA dehydrogenase: acdA (BCAN_A1103).
* Indole <=> L-Tryptophan. L-Serine + Indole <=> L-Tryptophan + H2O (R00674, EC 4.2.1.20). Catalysed by tryptophan synthase alpha chain: trpA; tryptophan synthase beta chain: trpB.
* L-Arginine <=> Urea + L-Ornithine. L-Arginine + H2O <=> L-Ornithine + Urea (R00551, EC 3.5.3.1). Catalysed by arginase: rocF (BCAN_B0919).
* Agmatine <=> Putrescine. Agmatine + H2O <=> Putrescine + Urea (R01157, EC 3.5.3.11). Catalysed by agmatinase: speB (BCAN_A0802), pah (BCAN_A2002).
* Propanoyl-CoA <=> (S)-Methylmalonyl-CoA. ATP + Propanoyl-CoA + HCO3- <=> ADP + Orthophosphate + (S)-Methylmalonyl-CoA (R01859, EC 6.4.1.3). Catalysed by propionyl-CoA carboxylase alpha subunit: BCAN_A1211.
* Prephenate <=> 3-(4-Hydroxyphenyl)pyruvate. Prephenate + NAD+ <=> 3-(4-Hydroxyphenyl)pyruvate + CO2 + NADH + H+ (R01728, EC 1.3.1.12). Catalysed by cyclohexadieny/prephenate dehydrogenase: BCAN_A2033.
* Isocitrate <=> Oxalosuccinate. Isocitrate + NADP+ <=> Oxalosuccinate + NADPH + H+ (R01899, EC 1.1.1.42). Catalysed by isocitrate dehydrogenase: BCAN_A1221.
* Oxalosuccinate <=> 2-Oxoglutarate. Oxalosuccinate <=> 2-Oxoglutarate + CO2 (R00268, EC 1.1.1.42). Catalysed by isocitrate dehydrogenase: BCAN_A1221.
* (S)-Malate <=> Fumarate. (S)-Malate <=> Fumarate + H2O (R01082, EC 4.2.1.2). Catalysed by fumarate hydratase, class I: BCAN_A0973; fumarate hydratase, class II: fumC (BCAN_B0192).
* D-Glucose 1-phosphate <=> alpha-D-Glucose 6-phosphate (R00959, EC 5.4.2.2). Catalysed by phosphoglucomutase: pgm (BCAN_A0059).
* alpha-D-Glucose 6-phosphate <=> beta-D-Glucose 6-phosphate (R02739, EC 5.3.1.9). Catalysed by glucose-6-phosphate isomerase: pgi (BCAN_A0290).
* beta-D-Glucose 6-phosphate <=> D-Glucono-1,5-lactone 6-phosphate. beta-D-Glucose 6-phosphate + NADP+ <=> D-Glucono-1,5-lactone 6-phosphate + NADPH + H+ (R02736, EC 1.1.1.363, 1.1.1.49). Catalysed by glucose-6-phosphate 1-dehydrogenase: zwf (BCAN_B0790).
* D-Glucono-1,5-lactone 6-phosphate <=> 6-Phospho-D-gluconate. D-Glucono-1,5-lactone 6-phosphate + H2O <=> 6-Phospho-D-gluconate (R02035, EC 3.1.1.31). Catalysed by 6-phosphogluconolactonase: pgl (BCAN_B0791).
* 6-Phospho-D-gluconate <=> D-Ribulose 5-phosphate. 6-Phospho-D-gluconate + NADP+ <=> D-Ribulose 5-phosphate + CO2 + NADPH + H+ (R01528, EC 1.1.1.44). Catalysed by 6-phosphogluconate dehydrogenase: gnd (BCAN_B0115).
* 6-Phospho-D-gluconate <=> D-Ribulose 5-phosphate. 6-Phospho-D-gluconate + NAD+ <=> D-Ribulose 5-phosphate + CO2 + NADH + H+ (R10221, EC 1.1.1.343). Catalysed by 6-phosphogluconate dehydrogenase: gnd.
* beta-D-Glucose 6-phosphate <=> D-Glucono-1,5-lactone 6-phosphate. beta-D-Glucose 6-phosphate + NAD+ <=> D-Glucono-1,5-lactone 6-phosphate + NADH + H+ (R10907, EC 1.1.1.363). Catalysed by glucose-6-phosphate 1-dehydrogenase: zwf.
* alpha-D-Glucose 6-phosphate <=> beta-D-Fructose 6-phosphate (R02740, EC 5.3.1.9). Catalysed by glucose-6-phosphate isomerase: pgi.
* alpha-D-Glucose 6-phosphate <=> D-Fructose 6-phosphate (R13199, EC 5.3.1.9). Catalysed by glucose-6-phosphate isomerase: pgi.
* D-Glucose 1-phosphate <=> D-Glucose 6-phosphate (R08639, EC 5.4.2.2). Catalysed by phosphoglucomutase: pgm.
* D-Glucose 6-phosphate <=> D-Glucose. ATP + D-Glucose <=> ADP + D-Glucose 6-phosphate (R00299, EC 2.7.1.2). Catalysed by glucokinase: glk (BCAN_B1070).
* D-Glucose 6-phosphate <=> D-Fructose 6-phosphate (R00771, EC 5.3.1.9). Catalysed by glucose-6-phosphate isomerase: pgi.
* 1D-myo-Inositol 3-phosphate <=> myo-Inositol. 1D-myo-Inositol 3-phosphate + H2O <=> myo-Inositol + Orthophosphate (R01187, EC 3.1.3.25). Catalysed by myo-inositol-1(or 4)-monophosphatase: BCAN_A1749, BCAN_B0213, BCAN_B0723.
* myo-Inositol <=> 2,4,6/3,5-Pentahydroxycyclohexanone. myo-Inositol + NAD+ <=> 2,4,6/3,5-Pentahydroxycyclohexanone + NADH + H+ (R01183, EC 1.1.1.18). Catalysed by myo-inositol 2-dehydrogenase / D-chiro-inositol 1-dehydrogenase: mocA (BCAN_B0716).
* L-Homoserine <=> O-Succinyl-L-homoserine. Succinyl-CoA + L-Homoserine <=> CoA + O-Succinyl-L-homoserine (R01777, EC 2.3.1.46). Catalysed by homoserine O-succinyltransferase/O-acetyltransferase: metA (BCAN_B0488).
* Succinate <=> Succinyl-CoA. ATP + Succinate + CoA <=> ADP + Orthophosphate + Succinyl-CoA (R00405, EC 6.2.1.5). Catalysed by succinyl-CoA synthetase alpha subunit: BCAN_A1969; succinyl-CoA synthetase beta subunit: BCAN_A1970.
* Succinate <=> Fumarate. Quinone + Succinate <=> Hydroquinone + Fumarate (R02164, EC 1.3.5.1). Catalysed by succinate dehydrogenase flavoprotein subunit: sdhA (BCAN_A1945); succinate dehydrogenase iron-sulfur subunit: BCAN_A1944; succinate dehydrogenase cytochrome b subunit: sdhC (BCAN_A1947); succinate dehydrogenase membrane anchor subunit: sdhD (BCAN_A1946).
* Succinate <=> Succinyl-CoA. Succinyl-CoA + Acetate <=> Acetyl-CoA + Succinate (R10343, EC 2.8.3.18). Catalysed by succinyl-CoA:acetate CoA-transferase: BCAN_A1073.
* L-Threonine <=> Glycine. L-Threonine <=> Glycine + Acetaldehyde (R00751, EC 4.1.2.48). Catalysed by threonine aldolase: ltaE (BCAN_B0055).
* L-Threonine <=> 2-Oxobutanoate. L-Threonine <=> 2-Oxobutanoate + Ammonia (R00996, EC 4.3.1.19). Catalysed by threonine dehydratase: ilvA.
* Penicillin <=> 6-Aminopenicillanate. Penicillin + H2O <=> Carboxylate + 6-Aminopenicillanate (R02170, EC 3.5.1.11). Catalysed by penicillin G amidase: acyII (BCAN_B1112).
* Fe-coproporphyrin III <=> Coproporphyrin III. Fe-coproporphyrin III + 2 H+ <=> Coproporphyrin III + Fe2+ (R11329, EC 4.99.1.9). Catalysed by protoporphyrin/coproporphyrin ferrochelatase: hemH.
* Aminofructose 6-phosphate <=> Iminoerythrose 4-phosphate. Aminofructose 6-phosphate + D-Ribose 5-phosphate <=> Iminoerythrose 4-phosphate + Sedoheptulose 7-phosphate (R06590, EC 2.2.1.1). Catalysed by transketolase: tkt.
* AMP <=> ADP. ATP + AMP <=> 2 ADP (R00127, EC 2.7.4.3). Catalysed by adenylate kinase: BCAN_A0739, BCAN_A1235.
* IMP <=> 1-(5'-Phosphoribosyl)-5-formamido-4-imidazolecarboxamide. IMP + H2O <=> 1-(5'-Phosphoribosyl)-5-formamido-4-imidazolecarboxamide (R01127, EC 3.5.4.10). Catalysed by phosphoribosylaminoimidazolecarboxamide formyltransferase / IMP cyclohydrolase: purH (BCAN_A1854).
* IMP <=> Xanthosine 5'-phosphate. IMP + NAD+ + H2O <=> Xanthosine 5'-phosphate + NADH + H+ (R01130, EC 1.1.1.205). Catalysed by IMP dehydrogenase: guaB (BCAN_B0355).
* Xanthosine 5'-phosphate <=> Xanthine. Xanthosine 5'-phosphate + Diphosphate <=> Xanthine + 5-Phospho-alpha-D-ribose 1-diphosphate (R02142, EC 2.4.2.22, 2.4.2.8). Catalysed by hypoxanthine phosphoribosyltransferase: hpt (BCAN_A2030); xanthine phosphoribosyltransferase: gpt (BCAN_A1060).
* Xanthosine 5'-phosphate <=> Xanthosine. Xanthosine 5'-phosphate + H2O <=> Xanthosine + Orthophosphate (R02719, EC 3.1.3.5). Catalysed by 5'/3'-nucleotidase: surE (BCAN_A0900).
* L-Asparagine <=> L-Aspartate. L-Asparagine + H2O <=> L-Aspartate + Ammonia (R00485, EC 3.5.1.1). Catalysed by L-asparaginase: ansA (BCAN_A2005), ansA (BCAN_A2007).
* Sulfate <=> Adenylyl sulfate. ATP + Sulfate <=> Diphosphate + Adenylyl sulfate (R00529, EC 2.7.7.4). Catalysed by bifunctional enzyme CysN/CysC: cysN (BCAN_A0198); sulfate adenylyltransferase subunit 2: cysD (BCAN_A0197).
* Ethanol <=> Acetaldehyde. Ethanol + NAD+ <=> Acetaldehyde + NADH + H+ (R00754, EC 1.1.1.1). Catalysed by alcohol dehydrogenase: BCAN_A0865, dhaT (BCAN_B0742); S-(hydroxymethyl)glutathione dehydrogenase / alcohol dehydrogenase: BCAN_A0133; alcohol dehydrogenase, propanol-preferring: adhT (BCAN_A0207), BCAN_A1076.
* 5-Phosphoribosylamine <=> 5-Phospho-alpha-D-ribose 1-diphosphate. 5-Phosphoribosylamine + Diphosphate + L-Glutamate <=> L-Glutamine + 5-Phospho-alpha-D-ribose 1-diphosphate + H2O (R01072, EC 2.4.2.14). Catalysed by amidophosphoribosyltransferase: purF (BCAN_A0450).
* L-Leucine <=> 4-Methyl-2-oxopentanoate. L-Leucine + 2-Oxoglutarate <=> 4-Methyl-2-oxopentanoate + L-Glutamate (R01090, EC 2.6.1.42). Catalysed by branched-chain amino acid aminotransferase: ilvE.
* Butanoyl-CoA <=> Crotonoyl-CoA. Butanoyl-CoA + FAD <=> FADH2 + Crotonoyl-CoA (R01175, EC 1.3.8.1, 1.3.8.7). Catalysed by butyryl-CoA dehydrogenase: acdA (BCAN_B0449); acyl-CoA dehydrogenase: BCAN_B0813.
* alpha-D-Glucose <=> beta-D-Glucose (R01602, EC 5.1.3.3). Catalysed by aldose 1-epimerase: BCAN_A0870.
* beta-D-Glucose <=> beta-D-Glucose 6-phosphate. ATP + beta-D-Glucose <=> ADP + beta-D-Glucose 6-phosphate (R01600, EC 2.7.1.2). Catalysed by glucokinase: glk.
* Apo-[acyl-carrier protein] <=> Acyl-carrier protein. CoA + Apo-[acyl-carrier protein] <=> Adenosine 3',5'-bisphosphate + Acyl-carrier protein (R01625, EC 2.7.8.7). Catalysed by holo-[acyl-carrier protein] synthase: acpS (BCAN_A0672); enterobactin synthetase component D / holo-[acyl-carrier protein] synthase: entD.
* alpha-D-Glucose <=> alpha-D-Glucose 6-phosphate. ATP + alpha-D-Glucose <=> ADP + alpha-D-Glucose 6-phosphate (R01786, EC 2.7.1.2). Catalysed by glucokinase: glk.
* (S)-3-Hydroxybutanoyl-CoA <=> Acetoacetyl-CoA. (S)-3-Hydroxybutanoyl-CoA + NAD+ <=> Acetoacetyl-CoA + NADH + H+ (R01975, EC 1.1.1.35). Catalysed by 3-hydroxyacyl-CoA dehydrogenase / enoyl-CoA hydratase / 3-hydroxybutyryl-CoA epimerase: fadJ (BCAN_B0807).
* N-Acetylornithine <=> N-Acetyl-L-glutamate 5-semialdehyde. N-Acetylornithine + 2-Oxoglutarate <=> N-Acetyl-L-glutamate 5-semialdehyde + L-Glutamate (R02283, EC 2.6.1.11). Catalysed by acetylornithine/N-succinyldiaminopimelate aminotransferase: argD (BCAN_A0307).
* (S)-3-Hydroxybutanoyl-CoA <=> Crotonoyl-CoA. (S)-3-Hydroxybutanoyl-CoA <=> Crotonoyl-CoA + H2O (R03026, EC 4.2.1.150, 4.2.1.17). Catalysed by enoyl-CoA hydratase: BCAN_A2226, BCAN_B0223, BCAN_B1110; short-chain-enoyl-CoA hydratase: BCAN_A2093; 3-hydroxyacyl-CoA dehydrogenase / enoyl-CoA hydratase / 3-hydroxybutyryl-CoA epimerase: fadJ.
* (S)-2-Methylbutanoyl-CoA <=> 2-Methylbut-2-enoyl-CoA. (S)-2-Methylbutanoyl-CoA + Acceptor <=> 2-Methylbut-2-enoyl-CoA + Reduced acceptor (R03172, EC 1.3.8.1, 1.3.8.7). Catalysed by butyryl-CoA dehydrogenase: acdA; acyl-CoA dehydrogenase: BCAN_B0813.
* Links (S)-2-Methylbutanoyl-CoA and CoA. (S)-2-Methylbutanoyl-CoA + Enzyme N6-(dihydrolipoyl)lysine <=> CoA + [Dihydrolipoyllysine-residue (2-methylpropanoyl)transferase] S-(2-methylbutanoyl)dihydrolipoyllysine (R03174, EC 2.3.1.168). Catalysed by 2-oxoisovalerate dehydrogenase E2 component (dihydrolipoyl transacylase): bkdB (BCAN_B0524).
* 5-Phosphoribosylamine <=> 5'-Phosphoribosylglycinamide. ATP + 5-Phosphoribosylamine + Glycine <=> ADP + Orthophosphate + 5'-Phosphoribosylglycinamide (R04144, EC 6.3.4.13). Catalysed by phosphoribosylamine---glycine ligase: purD (BCAN_A0419).
* 5'-Phosphoribosylglycinamide <=> 5'-Phosphoribosyl-N-formylglycinamide. 10-Formyltetrahydrofolate + 5'-Phosphoribosylglycinamide <=> Tetrahydrofolate + 5'-Phosphoribosyl-N-formylglycinamide (R04325, EC 2.1.2.2). Catalysed by phosphoribosylglycinamide formyltransferase 1: purN (BCAN_A0722).
* 5'-Phosphoribosyl-N-formylglycinamide <=> 2-(Formamido)-N1-(5'-phosphoribosyl)acetamidine. ATP + 5'-Phosphoribosyl-N-formylglycinamide + L-Glutamine + H2O <=> ADP + Orthophosphate + 2-(Formamido)-N1-(5'-phosphoribosyl)acetamidine + L-Glutamate (R04463, EC 6.3.5.3). Catalysed by phosphoribosylformylglycinamidine synthase subunit PurS: purS (BCAN_A0856); phosphoribosylformylglycinamidine synthase subunit PurQ / glutaminase: purQ; phosphoribosylformylglycinamidine synthase subunit PurL: purL (BCAN_A0852).
* 2-(Formamido)-N1-(5'-phosphoribosyl)acetamidine <=> Aminoimidazole ribotide. ATP + 2-(Formamido)-N1-(5'-phosphoribosyl)acetamidine <=> ADP + Orthophosphate + Aminoimidazole ribotide (R04208, EC 6.3.3.1). Catalysed by phosphoribosylformylglycinamidine cyclo-ligase: purM (BCAN_A0723).
* Aminoimidazole ribotide <=> 5-Carboxyamino-1-(5-phospho-D-ribosyl)imidazole. ATP + Aminoimidazole ribotide + HCO3- <=> ADP + Orthophosphate + 5-Carboxyamino-1-(5-phospho-D-ribosyl)imidazole (R07404, EC 6.3.4.18). Catalysed by 5-(carboxyamino)imidazole ribonucleotide synthase: purK (BCAN_A1783).
* 5-Carboxyamino-1-(5-phospho-D-ribosyl)imidazole <=> 1-(5-Phospho-D-ribosyl)-5-amino-4-imidazolecarboxylate (R07405, EC 5.4.99.18). Catalysed by 5-(carboxyamino)imidazole ribonucleotide mutase: purE (BCAN_A1782).
* 1-(5-Phospho-D-ribosyl)-5-amino-4-imidazolecarboxylate <=> 1-(5'-Phosphoribosyl)-5-amino-4-(N-succinocarboxamide)-imidazole. ATP + 1-(5-Phospho-D-ribosyl)-5-amino-4-imidazolecarboxylate + L-Aspartate <=> ADP + Orthophosphate + 1-(5'-Phosphoribosyl)-5-amino-4-(N-succinocarboxamide)-imidazole (R04591, EC 6.3.2.6). Catalysed by phosphoribosylaminoimidazole-succinocarboxamide synthase: purC (BCAN_A0857).
* 1-(5'-Phosphoribosyl)-5-amino-4-(N-succinocarboxamide)-imidazole <=> 1-(5'-Phosphoribosyl)-5-amino-4-imidazolecarboxamide. 1-(5'-Phosphoribosyl)-5-amino-4-(N-succinocarboxamide)-imidazole <=> Fumarate + 1-(5'-Phosphoribosyl)-5-amino-4-imidazolecarboxamide (R04559, EC 4.3.2.2). Catalysed by adenylosuccinate lyase: purB (BCAN_A0862).
* 1-(5'-Phosphoribosyl)-5-amino-4-imidazolecarboxamide <=> 1-(5'-Phosphoribosyl)-5-formamido-4-imidazolecarboxamide. 10-Formyltetrahydrofolate + 1-(5'-Phosphoribosyl)-5-amino-4-imidazolecarboxamide <=> Tetrahydrofolate + 1-(5'-Phosphoribosyl)-5-formamido-4-imidazolecarboxamide (R04560, EC 2.1.2.3). Catalysed by phosphoribosylaminoimidazolecarboxamide formyltransferase / IMP cyclohydrolase: purH.
* (2S,3S)-3-Hydroxy-2-methylbutanoyl-CoA <=> 2-Methylacetoacetyl-CoA. (2S,3S)-3-Hydroxy-2-methylbutanoyl-CoA + NAD+ <=> 2-Methylacetoacetyl-CoA + NADH + H+ (R04203, EC 1.1.1.35). Catalysed by 3-hydroxyacyl-CoA dehydrogenase / enoyl-CoA hydratase / 3-hydroxybutyryl-CoA epimerase: fadJ.
* (2S,3S)-3-Hydroxy-2-methylbutanoyl-CoA <=> 2-Methylbut-2-enoyl-CoA. (2S,3S)-3-Hydroxy-2-methylbutanoyl-CoA <=> 2-Methylbut-2-enoyl-CoA + H2O (R04204, EC 4.2.1.17). Catalysed by enoyl-CoA hydratase: BCAN_A2226, BCAN_B0223, BCAN_B1110; 3-hydroxyacyl-CoA dehydrogenase / enoyl-CoA hydratase / 3-hydroxybutyryl-CoA epimerase: fadJ.
* 2-Octaprenyl-6-methoxy-1,4-benzoquinone <=> 2-Octaprenyl-3-methyl-6-methoxy-1,4-benzoquinone. 2-Octaprenyl-6-methoxy-1,4-benzoquinone + S-Adenosyl-L-methionine <=> 2-Octaprenyl-3-methyl-6-methoxy-1,4-benzoquinone + S-Adenosyl-L-homocysteine (R04990). Catalysed by demethylmenaquinone methyltransferase / 2-methoxy-6-polyprenyl-1,4-benzoquinol methylase: BCAN_B1088.
* 2-Octaprenyl-3-methyl-5-hydroxy-6-methoxy-1,4-benzoquinone <=> Ubiquinone-8. 2-Octaprenyl-3-methyl-5-hydroxy-6-methoxy-1,4-benzoquinone + S-Adenosyl-L-methionine <=> Ubiquinone-8 + S-Adenosyl-L-homocysteine (R05614, EC 2.1.1.64). Catalysed by 2-polyprenyl-6-hydroxyphenyl methylase / 3-demethylubiquinone-9 3-methyltransferase: ubiG.
* UDP-glucose <=> D-Glucose 1-phosphate. UTP + D-Glucose 1-phosphate <=> Diphosphate + UDP-glucose (R00289, EC 2.7.7.9). Catalysed by UTP--glucose-1-phosphate uridylyltransferase: galU (BCAN_B0074).
* D-Fructose <=> D-Fructose 6-phosphate. ATP + D-Fructose <=> ADP + D-Fructose 6-phosphate (R00760, EC 2.7.1.4). Catalysed by fructokinase: frk (BCAN_A0118).
* (S)-3-Methyl-2-oxopentanoic acid + Enzyme N6-(lipoyl)lysine <=> [Dihydrolipoyllysine-residue (2-methylpropanoyl)transferase] S-(2-methylbutanoyl)dihydrolipoyllysine + CO2 (R04225, EC 1.2.4.4). Catalysed by 2-oxoisovalerate dehydrogenase E1 component subunit alpha: BCAN_B0522; 2-oxoisovalerate dehydrogenase E1 component subunit beta: BCAN_B0523; 2-oxoisovalerate dehydrogenase E1 component: BCAN_B0034, BCAN_B1108.
* Prephytoene diphosphate <=> all-trans-Phytoene + Diphosphate (R07270, EC 2.5.1.32). Catalysed by 15-cis-phytoene synthase: crtB.
* Enzyme N6-(dihydrolipoyl)lysine + NAD+ <=> Enzyme N6-(lipoyl)lysine + NADH + H+ (R07618, EC 1.8.1.4). Catalysed by dihydrolipoyl dehydrogenase: lpdA.

Other genes on the map:
* hss (BCAN_B0081): homospermidine synthase [K00808; EC 2.5.1.44]
* ppdK (BCAN_A0509): pyruvate, phosphate dikinase [K01006; EC 2.7.9.1]
* plsX (BCAN_A0788): fatty acid/phospholipid synthesis protein PlsX [K03621; EC 2.3.1.274]
* BCAN_B0293: Hypothetical protein [K24843]

Modules complete in this genome:
* Valine/isoleucine biosynthesis, pyruvate => valine / 2-oxobutanoate => isoleucine (M00019)
* Cysteine biosynthesis, serine => cysteine (M00021)
* Shikimate pathway, phosphoenolpyruvate + erythrose-4P => chorismate (M00022)
* Tryptophan biosynthesis, chorismate => tryptophan (M00023)
* Histidine biosynthesis, PRPP => histidine (M00026)
* Glyoxylate cycle (M00012)
* Threonine biosynthesis, aspartate => homoserine => threonine (M00018)
* Leucine biosynthesis, 2-oxoisovalerate => 2-oxoisocaproate (M00432)
